One subsystem of TBhypo2152Balanced (celawson87/reverseEcology), a genome-scale metabolic model of an organism or community that the file does not name: 4 reactions and 3 genes.

reaction | equation | compartment | EC | gene rule | PMID
2-succinyl-5-enolpyruvyl-6-hydroxy-3-cyclohexene-1-carboxylate | H+ + Isochorismate + 2-Oxoglutarate → CO2 + 2-Succinyl-5-enolpyruvyl-6-hydroxy-3-cyclohexene-1-carboxylate | cytoplasm | 2.2.1.9 | kb|g.234891.CDS.254 | -
O-Succinylbenzoate:CoA ligase (AMP-forming) | ATP + CoA + H+ + Succinylbenzoate → PPi + AMP + Succinylbenzoyl-CoA | cytoplasm | 6.2.1.26 | kb|g.234891.CDS.257 | -
rxn05024 | H+ + Succinylbenzoyl-CoA → H2O + 1,4-Dihydroxy-2-naphthoyl-CoA | cytoplasm | 4.1.3.36 | kb|g.234891.CDS.256 | -
O-Succinylbenzoyl-CoA 1,4-dihydroxy-2-naphthoate-lyase | Succinylbenzoyl-CoA → CoA + 1-4-Dihydroxy-2-naphthoate | cytoplasm | 4.1.3.36 | kb|g.234891.CDS.256 | -

Subsystem: Menaquinone and Phylloquinone Biosynthesis